A KEGG organism pathway
Organism: Bacillus sp. 1s-1 (Prokaryotes > Bacteria > Bacilli > Bacillus)
Genes are placed on KEGG's reference pathway by orthology. The organism may not use every step.
Only part of this genome's gene assignments is listed here.

Reaction sequence 1 (genes listed for only part of it):
Step 1: Ammonia => L-Glutamine. ATP + L-Glutamate + Ammonia <=> ADP + Orthophosphate + L-Glutamine (R00253, EC 6.3.1.2). Catalysed by glutamine synthetase: glnA (CJO35_09870).
Step 2: L-Glutamine => Carbamoyl phosphate. Reaction R00575.
Step 3: Carbamoyl phosphate => L-Citrulline. Carbamoyl phosphate + L-Ornithine <=> Orthophosphate + L-Citrulline (R01398, EC 2.1.3.3). Catalysed by ornithine carbamoyltransferase: argF (CJO35_06195), argF (CJO35_20695).
Step 4: L-Citrulline => N-(L-Arginino)succinate. Reaction R01954.
Step 5: N-(L-Arginino)succinate => L-Arginine. N-(L-Arginino)succinate <=> Fumarate + L-Arginine (R01086, EC 4.3.2.1). Catalysed by argininosuccinate lyase: argH (CJO35_15375).
Step 6: L-Arginine => CO2 + Ammonia. Reaction R13308.

Further reactions:
* N-Acetyl-L-glutamate => N-Acetyl-L-glutamate 5-phosphate. ATP + N-Acetyl-L-glutamate <=> ADP + N-Acetyl-L-glutamate 5-phosphate (R02649, EC 2.7.2.8). Catalysed by acetylglutamate kinase: argB (CJO35_06175).
* N-Acetyl-L-glutamate 5-semialdehyde => N-Acetylornithine. N-Acetylornithine + 2-Oxoglutarate <=> N-Acetyl-L-glutamate 5-semialdehyde + L-Glutamate (R02283, EC 2.6.1.11). Catalysed by acetylornithine/N-succinyldiaminopimelate aminotransferase: argD (CJO35_06180).
* L-Arginine <=> L-Citrulline. L-Arginine + H2O <=> L-Citrulline + Ammonia (R00552, EC 3.5.3.6). Catalysed by arginine deiminase: arcA (CJO35_20690).
* L-Glutamine => Ammonia. L-Glutamine + H2O <=> L-Glutamate + Ammonia (R00256, EC 3.5.1.2). Catalysed by glutaminase: glsA (CJO35_01445), glsA (CJO35_08385).
* 2-Oxoglutarate => L-Glutamate. L-Aspartate + 2-Oxoglutarate <=> Oxaloacetate + L-Glutamate (R00355, EC 2.6.1.1). Catalysed by aspartate aminotransferase: CJO35_11830.

This pathway is Arginine biosynthesis - Bacillus sp. 1s-1.
KEGG pathway bacj00220
Class: Metabolism > Amino acid metabolism
